Carbon fixation pathways in prokaryotes in Desulfobacca acetoxidans (strain ATCC 700848 / DSM 11109 / ASRB2)
Subsystem of Path2Models BMID000000140546, a genome-scale metabolic model of Desulfobacca acetoxidans (strain ATCC 700848 / DSM 11109 / ASRB2). It holds 29 reactions and 84 genes.
The model assigns no subsystems; reactions are grouped by the KEGG pathway of their KEGG reaction, so a group may be only a fragment of its pathway. Arrows are two-way because the pipeline did not curate directions.

- ADP + phosphate + succinyl-CoA(5-) <-> CoA + succinate(2-) + ATP in the intracellular. Succinate:CoA ligase (ADP-forming) (EC 6.2.1.4, 6.2.1.5), encoded by Desac_1870 or Desac_1871.
- H(+) + succinate(2-) + FAD <-> H(+) + FADH2 + fumarate(2-) in the intracellular. Succinate:(acceptor) oxidoreductase (EC 1.3.5.1, 1.3.99.1), encoded by Desac_0859 or Desac_0860 or Desac_0861.
- H2O + fumarate(2-) <-> (S)-malate in the intracellular. (S)-malate hydro-lyase (fumarate-forming) (EC 4.2.1.2), encoded by Desac_1678 or Desac_1679 or MetaCyc_GHK9_1707_MONOMER or MetaCyc_GHK9_1708_MONOMER.
- H(+) + NADH(2-) + oxaloacetate <-> NAD(+) + (S)-malate in the intracellular. (S)-malate:NAD+ oxidoreductase (EC 1.1.1.299, 1.1.1.37, 1.1.1.38), encoded by Desac_0037.
- succinyl-CoA(5-) + (S)-malate <-> (S)-malyl-CoA + succinate(2-) in the intracellular. succinyl-CoA:malate CoA-transferase (EC 2.8.3.-), encoded by Desac_1870 or Desac_1871.
- H(+) + NADH(2-) + (6R)-5,10-methylenetetrahydrofolate <-> 5-methyltetrahydrofolate(2-) + NAD(+) in the intracellular. 5-methyltetrahydrofolate:NAD+ oxidoreductase (EC 1.5.1.20), encoded by Desac_0314 or Desac_0831 or MetaCyc_GHK9_34_MONOMER or MetaCyc_GHK9_316_MONOMER or MetaCyc_GHK9_832_MONOMER or MetaCyc_GHK9_844_MONOMER or MetaCyc_GHK9_850_MONOMER.
- (6S)-5,6,7,8-tetrahydrofolate + acetyl-CoA(4-) <-> 5-methyltetrahydrofolate(2-) + CoA + carbon monoxide(1+) in the intracellular. Tetrahydrofolate + Acetyl-CoA <=> 5-Methyltetrahydrofolate + CoA + CO (EC 2.3.1.169), encoded by Desac_1965 or Desac_1967 or Desac_1968.
- H(+) + 5-methyltetrahydrofolate(2-) + corrinoid <-> (6S)-5,6,7,8-tetrahydrofolate + Methyl-Co(III) corrinoid protein in the intracellular. 5-Methyltetrahydrofolate:Corrinoid Co-methyltransferase (EC 2.1.1.-, 2.3.1.169), encoded by Desac_1969.
- ATP + formate + (6S)-5,6,7,8-tetrahydrofolate <-> 10-formyltetrahydrofolate(2-) + ADP + phosphate in the intracellular. Formate:tetrahydrofolate ligase (ADP-forming) (EC 3.5.4.9, 6.3.4.3), encoded by Desac_0164 or Desac_1554 or Desac_2567 or MetaCyc_GHK9_166_MONOMER.
- H2O + (6R)-5,10-methenyltetrahydrofolate <-> H(+) + 10-formyltetrahydrofolate(2-) in the intracellular. 5,10-Methenyltetrahydrofolate 5-hydrolase (decyclizing) (EC 3.5.4.9, 6.3.4.3), encoded by Desac_2278 or MetaCyc_GHK9_2317_MONOMER.
- CO(2) + reduced ferredoxin <-> oxidized ferredoxin + H2O + carbon monoxide(1+) in the intracellular. carbon-monoxide,water:ferredoxin oxidoreductase (EC 1.2.7.4), encoded by Desac_0166 or Desac_1966 or Desac_2050.
- H(+) + CO(2) + reduced ferredoxin + acetyl-CoA(4-) <-> CoA + oxidized ferredoxin + pyruvate in the intracellular. pyruvate:ferredoxin 2-oxidoreductase (CoA-acetylating) (EC 1.2.7.-, 1.2.7.1), encoded by Desac_1353 or Desac_1354 or Desac_1355 or Desac_1356 or Desac_0252 or Desac_0253 or Desac_2889 or Desac_0544 or MetaCyc_GHK9_1377_MONOMER or MetaCyc_GHK9_1375_MONOMER or MetaCyc_GHK9_1376_MONOMER or MetaCyc_GHK9_1378_MONOMER.
- 2 H(+) + CO(2) + 2 reduced ferredoxin + succinyl-CoA(5-) <-> CoA + 2 oxidized ferredoxin + 2-oxoglutarate in the intracellular. 2-oxoglutarate:ferredoxin oxidoreductase (decarboxylating) (EC 1.2.7.3), encoded by Desac_1829 or Desac_1830 or Desac_2166 or Desac_2167 or Desac_2673 or Desac_2675.
- CO(2) + 2-oxoglutarate + NADPH <-> NADP(+) + isocitrate(3-) in the intracellular. Isocitrate:NADP+ oxidoreductase (decarboxylating) (EC 1.1.1.42), encoded by Desac_1300.
- H2O + cis-aconitate(3-) <-> isocitrate(3-) in the intracellular. isocitrate hydro-lyase (cis-aconitate-forming) (EC 4.2.1.3), encoded by Desac_1531.
- (6R)-5,10-methylenetetrahydrofolate + NADP(+) <-> (6R)-5,10-methenyltetrahydrofolate + NADPH in the intracellular. 5,10-methylenetetrahydrofolate:NADP+ oxidoreductase (EC 1.5.1.5), encoded by Desac_2278 or MetaCyc_GHK9_2317_MONOMER.
- formate + NADP(+) <-> CO(2) + NADPH in the intracellular. formate:NADP+ oxidoreductase (EC 1.2.1.2, 1.2.1.43), encoded by Desac_1056 or Desac_1067 or Desac_1071 or Desac_1073.
- H(+) + oxaloacetate + phosphate <-> CO(2) + H2O + phosphoenolpyruvate in the intracellular. phosphate:oxaloacetate carboxy-lyase (adding phosphate;phosphoenolpyruvate-forming) (EC 4.1.1.31), encoded by Desac_1987.
- pyruvate + ATP + phosphate <-> H(+) + diphosphate(3-) + AMP + phosphoenolpyruvate in the intracellular. ATP:pyruvate,phosphate phosphotransferase (EC 2.7.9.1), encoded by Desac_1143 or MetaCyc_GHK9_1162_MONOMER.
- H2O + pyruvate + ATP <-> 2 H(+) + AMP + phosphoenolpyruvate + phosphate in the intracellular. ATP:pyruvate,water phosphotransferase (EC 2.7.9.2), encoded by Desac_0299 or Desac_0436 or Desac_1133 or Desac_1607 or Desac_1774 or Desac_2394 or Desac_0570 or MetaCyc_GHK9_301_MONOMER or MetaCyc_GHK9_442_MONOMER or MetaCyc_GHK9_1152_MONOMER or MetaCyc_GHK9_1635_MONOMER or MetaCyc_GHK9_1806_MONOMER or MetaCyc_GHK9_2436_MONOMER.
- diphosphate(3-) + AMP + acetyl-CoA(4-) <-> CoA + acetate + ATP in the intracellular. Acetate:CoA ligase (AMP-forming) (EC 6.2.1.1), encoded by MetaCyc_GHK9_1999_MONOMER or MetaCyc_GHK9_2002_MONOMER or MetaCyc_GHK9_1283_MONOMER.
- acetyl phosphate(2-) + ADP <-> acetate + ATP in the intracellular. ATP:acetate phosphotransferase (EC 2.7.2.1, 2.7.2.15), no gene assigned.
- pyruvate + ATP + bicarbonate <-> H(+) + oxaloacetate + ADP + phosphate in the intracellular. Pyruvate:carbon-dioxide ligase (ADP-forming) (EC 6.4.1.1), encoded by Desac_1614 or Desac_2816 or MetaCyc_GHK9_1642_MONOMER or MetaCyc_GHK9_2863_MONOMER.
- H(+) + NADH(2-) + acetoacetyl-CoA(4-) <-> (S)-3-hydroxybutanoyl-CoA(4-) + NAD(+) in the intracellular. (S)-3-Hydroxybutanoyl-CoA:NAD+ oxidoreductase (EC 1.1.1.157, 1.1.1.211, 1.1.1.35), encoded by Desac_1952.
- H2O + crotonoyl-CoA(4-) <-> (S)-3-hydroxybutanoyl-CoA(4-) in the intracellular. (S)-3-Hydroxybutanoyl-CoA hydro-lyase (EC 4.2.1.-, 4.2.1.116, 4.2.1.17, 4.2.1.55), encoded by MetaCyc_GHK9_1613_MONOMER or MetaCyc_GHK9_2902_MONOMER.
- H2O + cis-aconitate(3-) <-> citrate in the intracellular. citrate hydro-lyase (cis-aconitate-forming) (EC 4.2.1.3, 4.2.1.4), encoded by Desac_1531 or MetaCyc_GHK9_1558_MONOMER.
- succinyl-CoA(5-) <-> (R)-methylmalonyl-CoA(5-) in the intracellular. (R)-Methylmalonyl-CoA CoA-carbonylmutase (EC 5.4.99.2), encoded by Desac_0568 or Desac_0569.
- (R)-methylmalonyl-CoA(5-) <-> (S)-methylmalonyl-CoA(5-) in the intracellular. Methylmalonyl-CoA epimerase (EC 5.1.99.1), encoded by Desac_0969.
- CoA + acetyl phosphate(2-) <-> acetyl-CoA(4-) + phosphate in the intracellular. acetyl-CoA:phosphate acetyltransferase (EC 2.3.1.8), no gene assigned.